One subsystem of Path2Models BMID000000141274, a genome-scale metabolic model of Teredinibacter turnerae (strain ATCC 39867 / T7901): 25 reactions and 18 genes.
The model assigns no subsystems; reactions are grouped by the KEGG pathway of their KEGG reaction, so a group may be only a fragment of its pathway. Arrows are two-way because the pipeline did not curate directions.

reaction | equation | compartment | EC | gene rule | PMID
dihydrofolate:NAD+ oxidoreductase | H(+) + NADH(2-) + folate <=> dihydrofolate(2-) + NAD(+) | intracellular | 1.5.1.3 | TERTU_0366 | -
5,6,7,8-tetrahydrofolate:NAD+ oxidoreductase | H(+) + NADH(2-) + dihydrofolate(2-) <=> (6S)-5,6,7,8-tetrahydrofolate + NAD(+) | intracellular | 1.5.1.3 | TERTU_0366 | -
5,6,7,8-tetrahydrofolate:NAD+ oxidoreductase | 2 H(+) + 2 NADH(2-) + folate <=> (6S)-5,6,7,8-tetrahydrofolate + 2 NAD(+) | intracellular | 1.5.1.3 | TERTU_0366 | -
5,6,7,8-tetrahydrofolate:NADP+ oxidoreductase | H(+) + dihydrofolate(2-) + NADPH <=> NADP(+) + (6S)-5,6,7,8-tetrahydrofolate | intracellular | 1.5.1.3 | TERTU_0366 | -
dihydrofolate:NADP+ oxidoreductase | H(+) + NADPH + folate <=> dihydrofolate(2-) + NADP(+) | intracellular | 1.5.1.3 | TERTU_0366 | -
7,8-dihydropteroate:L-glutamate ligase (ADP-forming) | H(+) + dihydrofolate(2-) + ADP + phosphate <=> ATP + L-glutamate + 7,8-dihydropteroate | intracellular | 6.3.2.12, 6.3.2.17 | TERTU_2492 | -
2-amino-4-hydroxy-6-hydroxymethyl-7,8-dihydropteridine-diphosphate:4-aminobenzoate 2-amino-4-hydroxydihydropteridine-6-methenyltransferase | 2-Amino-4-hydroxy-6-hydroxymethyl-7,8-dihydropteridine diphosphate + 4-aminobenzoate <=> diphosphate(3-) + 7,8-dihydropteroate | intracellular | 2.5.1.15 | TERTU_3263 | -
2-amino-4-hydroxy-6-hydroxymethyl-7,8-dihydropteridine:4-aminobenzoate 2-amino-4-hydroxydihydropteridine-6-methenyltransferase | H2O + 7,8-dihydropteroate <=> 4-aminobenzoate + 2-amino-6-(hydroxymethyl)-7,8-dihydropteridin-4-ol | intracellular | 2.5.1.15 | TERTU_3263 | -
ATP:2-amino-4-hydroxy-6-hydroxymethyl-7,8-dihydropteridine 6'-pyrophosphotransferase | H(+) + 2-Amino-4-hydroxy-6-hydroxymethyl-7,8-dihydropteridine diphosphate + AMP <=> ATP + 2-amino-6-(hydroxymethyl)-7,8-dihydropteridin-4-ol | intracellular | 2.7.6.3 | TERTU_0569 or TERTU_3156 | -
2-amino-4-hydroxy-6-(D-erythro-1,2,3-trihydroxypropyl)-7,8-dihydropteridine glycolaldehyde-lyase | 7,8-dihydroneopterin <=> glycolaldehyde + 2-amino-6-(hydroxymethyl)-7,8-dihydropteridin-4-ol | intracellular | 4.1.2.25 | TERTU_3157 | -
4-amino-4-deoxychorismate pyruvate-lyase | H(+) + pyruvate + 4-aminobenzoate <=> 4-amino-4-deoxychorismate(1-) | intracellular | 4.1.3.38 | TERTU_1723 | -
chorismate:L-glutamine aminotransferase | chorismate(2-) + L-glutamine zwitterion <=> 4-amino-4-deoxychorismate(1-) + L-glutamate | intracellular | 2.6.1.85 | TERTU_2979 | -
Tetrahydrofolyl-[Glu](n):L-glutamate gamma-ligase (ADP-forming) | Tetrahydrofolyl-[Glu](n) + ATP + L-glutamate <=> Tetrahydrofolyl-[Glu](n) + ADP + phosphate | intracellular | 6.3.2.17 | TERTU_2492 | -
Tetrahydrofolate:L-glutamate gamma-ligase (ADP-forming) | ATP + (6S)-5,6,7,8-tetrahydrofolate + L-glutamate <=> a tetrahydrofolate-glutamate + ADP + phosphate | intracellular | 6.3.2.17 | TERTU_2492 | -
GTP 8,9-lyase (cyclic pyranopterin monophosphate-forming) | H2O + GTP <=> diphosphate(3-) + cyclic pyranopterin monophosphate hydrate | intracellular | 4.1.99.18 | TERTU_0997 or TERTU_3185 | -
R09395 | cyclic pyranopterin monophosphate hydrate + 2 a sulfur acceptor <=> Molybdopterin | intracellular | - | TERTU_0995 or TERTU_0996 | -
5,6,7,8-tetrahydrofolate:NADP+ oxidoreductase | 2 H(+) + 2 NADPH + folate <=> 2 NADP(+) + (6S)-5,6,7,8-tetrahydrofolate | intracellular | 1.5.1.3 | TERTU_0366 | -
7-aminomethyl-7-carbaguanine:NADP+ oxidoreductase | 3 H(+) + 7-cyano-7-deazaguanine + 2 NADPH <=> 7-ammoniomethyl-7-deazaguanine + 2 NADP(+) | intracellular | 1.7.1.13 | TERTU_1141 | -
2-Amino-4-hydroxy-6-(erythro-1,2,3-trihydroxypropyl) dihydropteridine triphosphate hydrolase | H(+) + H2O + 7,8-dihydroneopterin 3'-triphosphate(4-) <=> 2,5-Diamino-6-(5'-triphosphoryl-3',4'-trihydroxy-2'-oxopentyl)- amino-4-oxopyrimidine | intracellular | 3.5.4.16 | TERTU_2509 | -
2,5-Diaminopyrimidine nucleoside triphosphate mutase | H(+) + triaminopyrimidine triphosphate <=> 2,5-Diamino-6-(5'-triphosphoryl-3',4'-trihydroxy-2'-oxopentyl)- amino-4-oxopyrimidine | intracellular | 3.5.4.16 | TERTU_2509 | -
GTP 8,9-hydrolase | H(+) + H2O + GTP <=> Formamidopyrimidine nucleoside triphosphate | intracellular | 3.5.4.16 | TERTU_2509 | -
formamidopyrimidine nucleoside triphosphate amidohydrolase | H2O + Formamidopyrimidine nucleoside triphosphate <=> 2 H(+) + formate + triaminopyrimidine triphosphate | intracellular | 3.5.4.16 | TERTU_2509 | -
2-Amino-4-hydroxy-6-(erythro-1,2,3-trihydroxypropyl) dihydropteridine triphosphate phosphohydrolase (alkaline optimum) | 3 H2O + 7,8-dihydroneopterin 3'-triphosphate(4-) <=> 2 H(+) + 3 phosphate + 7,8-dihydroneopterin | intracellular | 3.1.3.1 | TERTU_0659 or TERTU_4022 | -
6-carboxy-5,6,7,8-tetrahydropterin ammonia-lyase | H(+) + 6-carboxy-5,6,7,8-tetrahydropterin <=> NH4(+) + 7-carboxy-7-deazaguanine | intracellular | 4.3.99.3 | TERTU_3426 | -
7-carboxy-7-carbaguanine:ammonia ligase (ADP-forming) | H(+) + H2O + 7-cyano-7-deazaguanine + ADP + phosphate <=> NH4(+) + ATP + 7-carboxy-7-deazaguanine | intracellular | 6.3.4.20 | TERTU_3425 | -

Genes: TERTU_0366, TERTU_2979, TERTU_1723, TERTU_2492, TERTU_3263, TERTU_0569, TERTU_3156, TERTU_3157, TERTU_2509, TERTU_0659, TERTU_4022, TERTU_0997, TERTU_3185, TERTU_0995, TERTU_0996, TERTU_3426, TERTU_3425, TERTU_1141

Subsystem: Folate biosynthesis